# Benzoate degradation - Klebsiella oxytoca CAV1374
KEGG pathway koc00362
Organism: Klebsiella oxytoca CAV1374 (Prokaryotes > Bacteria > Enterobacteria > Klebsiella)
Projected from a reference pathway through KEGG orthologs, so not all of it need apply to this organism.
Class: Metabolism > Xenobiotics biodegradation and metabolism

## Catechol ortho-cleavage, catechol => 3-oxoadipate (module M00568, complete in this genome)
Step 1: Catechol => cis,cis-Muconate. Catechol + Oxygen <=> cis,cis-Muconate (R00817, EC 1.13.11.1). Catalysed by catechol 1,2-dioxygenase: AB185_22215.
Step 2: cis,cis-Muconate <=> (S)-5-Oxo-2,5-dihydrofuran-2-acetate (R06989, EC 5.5.1.1). Catalysed by muconate cycloisomerase: AB185_22205.
Step 3: (S)-5-Oxo-2,5-dihydrofuran-2-acetate <=> 2-Oxo-2,3-dihydrofuran-5-acetate (R06990, EC 5.3.3.4). Catalysed by muconolactone D-isomerase: AB185_22210.
Step 4: 2-Oxo-2,3-dihydrofuran-5-acetate => 3-Oxoadipate. 2-Oxo-2,3-dihydrofuran-5-acetate + H2O <=> 3-Oxoadipate (R02991, EC 3.1.1.24). Catalysed by 3-oxoadipate enol-lactonase: AB185_20110.

## Further reactions
* 2-Hydroxy-2,4-pentadienoate => 4-Hydroxy-2-oxopentanoate. 2-Hydroxy-2,4-pentadienoate + H2O <=> 4-Hydroxy-2-oxopentanoate (R02601, EC 4.2.1.80). Catalysed by 2-keto-4-pentenoate hydratase: AB185_19190.
* 4-Hydroxy-2-oxopentanoate => Acetaldehyde + Pyruvate. Acetaldehyde + Pyruvate <=> 4-Hydroxy-2-oxopentanoate (R00750, EC 4.1.3.39). Catalysed by 4-hydroxy 2-oxovalerate aldolase: AB185_19200.
* Acetaldehyde <=> Acetyl-CoA. Acetaldehyde + CoA + NAD+ <=> Acetyl-CoA + NADH + H+ (R00228, EC 1.2.1.10). Catalysed by acetaldehyde dehydrogenase: AB185_19195.
* 2-Hydroxymuconate <=> gamma-Oxalocrotonate (R03966, EC 5.3.2.6). Catalysed by 4-oxalocrotonate tautomerase: AB185_22100, AB185_21115.
* 3-Oxoadipate => 3-Oxoadipyl-CoA. Succinyl-CoA + 3-Oxoadipate <=> Succinate + 3-Oxoadipyl-CoA (R02990, EC 2.8.3.6). Catalysed by 3-oxoadipate CoA-transferase, alpha subunit: AB185_20090; 3-oxoadipate CoA-transferase, beta subunit: AB185_20095.
* 3-Oxoadipyl-CoA => Succinyl-CoA + Acetyl-CoA. Succinyl-CoA + Acetyl-CoA <=> CoA + 3-Oxoadipyl-CoA (R00829, EC 2.3.1.16, 2.3.1.174). Catalysed by acetyl-CoA acyltransferase: fadA (AB185_05915), fadI (AB185_15455); 3-oxoadipyl-CoA thiolase: AB185_20100.
* 3,4-Dihydroxybenzoate => 3-Carboxy-cis,cis-muconate. 3,4-Dihydroxybenzoate + Oxygen <=> 3-Carboxy-cis,cis-muconate (R01631, EC 1.13.11.3). Catalysed by protocatechuate 3,4-dioxygenase, alpha subunit: AB185_21810; protocatechuate 3,4-dioxygenase, beta subunit: AB185_21815.
* 3-Carboxy-cis,cis-muconate => 2-Carboxy-2,5-dihydro-5-oxofuran-2-acetate. 2-Carboxy-2,5-dihydro-5-oxofuran-2-acetate <=> 3-Carboxy-cis,cis-muconate (R03307, EC 5.5.1.2). Catalysed by 3-carboxy-cis,cis-muconate cycloisomerase: AB185_20105.
* 2-Carboxy-2,5-dihydro-5-oxofuran-2-acetate <=> 2-Oxo-2,3-dihydrofuran-5-acetate. 2-Carboxy-2,5-dihydro-5-oxofuran-2-acetate <=> 2-Oxo-2,3-dihydrofuran-5-acetate + CO2 (R03470, EC 4.1.1.44). Catalysed by 4-carboxymuconolactone decarboxylase: AB185_06485, AB185_20115, AB185_21010, AB185_22790.
* 4-Hydroxybenzoate <=> 3,4-Dihydroxybenzoate. 4-Hydroxybenzoate + Oxygen + NADPH + H+ <=> 3,4-Dihydroxybenzoate + NADP+ + H2O (R01298, EC 1.14.13.2). Catalysed by p-hydroxybenzoate 3-monooxygenase: AB185_32260.
* 3-Hydroxypimeloyl-CoA => 3-Oxopimeloyl-CoA. 3-Hydroxypimeloyl-CoA + NAD+ <=> 3-Oxopimeloyl-CoA + NADH + H+ (R05305, EC 1.1.1.35). Catalysed by 3-hydroxyacyl-CoA dehydrogenase / enoyl-CoA hydratase / 3-hydroxybutyryl-CoA epimerase: fadJ (AB185_15460); 3-hydroxyacyl-CoA dehydrogenase / enoyl-CoA hydratase / 3-hydroxybutyryl-CoA epimerase / enoyl-CoA isomerase: fadB (AB185_05910).
* 3-Oxopimeloyl-CoA => Glutaryl-CoA. 3-Oxopimeloyl-CoA + CoA <=> Glutaryl-CoA + Acetyl-CoA (R05586, EC 2.3.1.16). Catalysed by acetyl-CoA acyltransferase: fadA, fadI.
* Crotonoyl-CoA => (S)-3-Hydroxybutanoyl-CoA. (S)-3-Hydroxybutanoyl-CoA <=> Crotonoyl-CoA + H2O (R03026, EC 4.2.1.17). Catalysed by enoyl-CoA hydratase: AB185_21645; 3-hydroxyacyl-CoA dehydrogenase / enoyl-CoA hydratase / 3-hydroxybutyryl-CoA epimerase: fadJ; 3-hydroxyacyl-CoA dehydrogenase / enoyl-CoA hydratase / 3-hydroxybutyryl-CoA epimerase / enoyl-CoA isomerase: fadB.
* (S)-3-Hydroxybutanoyl-CoA => Acetoacetyl-CoA. (S)-3-Hydroxybutanoyl-CoA + NADP+ <=> Acetoacetyl-CoA + NADPH + H+ (R01976, EC 1.1.1.157). Catalysed by 3-hydroxybutyryl-CoA dehydrogenase: AB185_21655.
* Acetoacetyl-CoA => Acetyl-CoA. 2 Acetyl-CoA <=> CoA + Acetoacetyl-CoA (R00238, EC 2.3.1.16, 2.3.1.9). Catalysed by acetyl-CoA C-acetyltransferase: AB185_11885, AB185_12150; acetyl-CoA acyltransferase: fadA, fadI.
* Glutaconyl-1-CoA => Crotonoyl-CoA. Glutaconyl-1-CoA <=> Crotonoyl-CoA + CO2 (R03028, EC 1.3.8.6, 7.2.4.5). Catalysed by carboxybiotin decarboxylase: AB185_09830, AB185_31840.
* 3-Hydroxybenzoate => 2,5-Dihydroxybenzoate. 3-Hydroxybenzoate + Oxygen + NADH + H+ <=> 2,5-Dihydroxybenzoate + NAD+ + H2O (R02589, EC 1.14.13.24). Catalysed by 3-hydroxybenzoate 6-monooxygenase: AB185_16310.
* Benzoate => (1R,6S)-1,6-Dihydroxycyclohexa-2,4-diene-1-carboxylate. Benzoate + NADH + H+ + Oxygen <=> (1R,6S)-1,6-Dihydroxycyclohexa-2,4-diene-1-carboxylate + NAD+ (R05621, EC 1.14.12.10). Catalysed by benzoate/toluate 1,2-dioxygenase subunit alpha: AB185_22220; benzoate/toluate 1,2-dioxygenase subunit beta: AB185_22225; benzoate/toluate 1,2-dioxygenase reductase component: AB185_22230.
* (1R,6S)-1,6-Dihydroxycyclohexa-2,4-diene-1-carboxylate => Catechol. (1R,6S)-1,6-Dihydroxycyclohexa-2,4-diene-1-carboxylate + NAD+ <=> Catechol + NADH + CO2 + H+ (R00813, EC 1.3.1.25). Catalysed by dihydroxycyclohexadiene carboxylate dehydrogenase: benD (AB185_22235).
* Benzoate => (1R,6S)-1,6-Dihydroxycyclohexa-2,4-diene-1-carboxylate. Benzoate + NADPH + H+ + Oxygen <=> (1R,6S)-1,6-Dihydroxycyclohexa-2,4-diene-1-carboxylate + NADP+ (R05622, EC 1.14.12.10). Catalysed by benzoate/toluate 1,2-dioxygenase subunit alpha: AB185_22220; benzoate/toluate 1,2-dioxygenase subunit beta: AB185_22225; benzoate/toluate 1,2-dioxygenase reductase component: AB185_22230.

## Modules complete in this genome
* Benzoate degradation, benzoate => catechol / methylbenzoate => methylcatechol (M00551)
* Catechol ortho-cleavage, catechol => 3-oxoadipate (M00568)
